One subsystem of 32022.895 (emmamglass/PATHGENN), a genome-scale metabolic model of Campylobacter jejuni subsp. jejuni: 19 reactions and 21 genes.
The model file names no subsystems; reactions are grouped by the subsystem or pathway that their identifiers have in BiGG, VMH, KEGG or MetaCyc, so a group may be only a fragment of its pathway.
Gene identifiers with a prefix, such as xyl:ET495_11770, appear to be sequence matches in KEGG and can belong to other species.

1. ALCOHOL-DEHYDROG-RXN, EC 1.1.1.1, 1.1.1.71
   Ethanol + NAD ⇌ Acetaldehyde + NADH + H+  (cytosol)
   Genes: xyl:ET495_11770

2. 1,6-Diphosphofructose aldolase, EC 4.1.2.13
   1,6-di-O-phosphonato-beta-D-fructofuranose ⇌ Glycerone-phosphate + Glyceraldehyde3-phosphate  (cytosol)
   Genes: cjj:CJJ81176_0625

3. Triosephosphate Isomerase, EC 5.3.1.1
   Glyceraldehyde3-phosphate ⇌ Glycerone-phosphate  (cytosol)
   Genes: cje:Cj1401c

4. 3-phosphoglyceraldehyde dehydrogenase, EC 1.2.1.12, 1.2.1.59
   Glyceraldehyde3-phosphate + NAD + Phosphate ⇌ 1,3-Bisphospho-D-glycerate + NADH + H+  (cytosol)
   Genes: cje:Cj1403c

5. 3-PGK, EC 2.7.2.3
   ATP + 3-Phosphoglycerate ⇌ ADP + 1,3-Bisphospho-D-glycerate  (cytosol)
   Genes: cjn:ICDCCJ07001_1333

6. D-fructose 1,6-diphosphatase, EC 3.1.3.11
   H2O + 1,6-di-O-phosphonato-beta-D-fructofuranose ⇌ Phosphate + 6-O-phosphonato-beta-D-fructofuranose  (cytosol)
   Genes: cje:Cj0840c

7. RXN-6182, EC 5.3.1.9
   6-O-phosphonato-alpha-D-glucopyranose ⇌ 6-O-phosphonato-beta-D-fructofuranose  (cytosol)
   Genes: cje:Cj1535c

8. ATP:oxaloacetate carboxy-lyase (transphosphorylating), EC 4.1.1.49
   ATP + Oxaloacetate ⇌ ADP + CO2 + Phosphoenolpyruvate  (cytosol)
   Genes: cjq:UC78_0886

9. ATP:pyruvate 2-O-phosphotransferase, EC 2.7.1.40
   ADP + Phosphoenolpyruvate + H+ ⇌ ATP + Pyruvate  (cytosol)
   Genes: cjn:ICDCCJ07001_359

10. pyruvate synthase, EC 1.2.7.-, 1.2.7.1
   CoA + Pyruvate + 2 Oxidizedferredoxin ⇌ Acetyl-CoA + 2 Reducedferredoxin + CO2 + H+  (cytosol)
   Genes: cje:Cj0537 or cje:Cj1476c or cje:Cj0536

11. pyruvate dehydrogenase E1 component alpha subunit, EC 1.2.4.1, 2.2.1.6, 4.1.1.1
   Pyruvate + TPP + H+ → CO2 + 2-Hydroxyethyl-ThPP  (cytosol)
   Genes: cje:Cj0575 or cje:Cj0574

12. (S)-Lactate:NAD+ oxidoreductase, EC 1.1.1.27
   L-Lactate + NAD ⇌ NADH + Pyruvate + H+  (cytosol)
   Genes: cjs:CJS3_1209

13. 14-3-2-protein, EC 4.2.1.11
   2-Phospho-D-glycerate ⇌ H2O + Phosphoenolpyruvate  (cytosol)
   Genes: cje:Cj1672c

14. 2-Phospho-D-glycerate 2,3-phosphomutase, EC 5.4.2.1, 5.4.2.11, 5.4.2.12
   3-Phosphoglycerate ⇌ 2-Phospho-D-glycerate  (cytosol)
   Genes: cju:C8J_0409

15. Phosphoglucomutase, EC 5.4.2.2, 5.4.2.5
   Glucose-1-phosphate ⇌ D-glucose-6-phosphate  (cytosol)
   Genes: scou:SCORR_v1c07590 or cjy:QZ67_01542

16. Glucose-6-Phosphate Isomerase, EC 5.1.3.15, 5.3.1.9
   D-glucose-6-phosphate ⇌ beta-D-Glucose 6-phosphate  (cytosol)
   Genes: cje:Cj1535c

17. Glucose-6-Phosphate Isomerase, EC 5.3.1.9
   beta-D-Glucose 6-phosphate ⇌ D-fructose-6-phosphate  (cytosol)
   Genes: cje:Cj1535c

18. Protein-N(pai)-phosphohistidine:sugar N(pai)-phosphotransferase, EC 2.7.1.69
   Protein N-pros-phosphohistidine + ALPHA-D-GLUCOSE ⇌ Protein histidine + 6-O-phosphonato-alpha-D-glucopyranose  (cytosol)
   Genes: sgl:SG1913

19. Acetyl-Coa Synthetase, EC 6.2.1.1
   ATP + CoA + Acetate → PPi + AMP + Acetyl-CoA + H+  (cytosol)
   Genes: cje:Cj1537c

Genes: cje:Cj0537, cje:Cj1476c, cje:Cj0536, xyl:ET495_11770, cje:Cj1403c, cjj:CJJ81176_0625, cjn:ICDCCJ07001_359, cje:Cj0840c, cjq:UC78_0886, cju:C8J_0409, scou:SCORR_v1c07590, cjy:QZ67_01542, sgl:SG1913, cje:Cj1401c, cje:Cj1672c, cje:Cj1535c, cje:Cj0575, cje:Cj0574, cjs:CJS3_1209, cjn:ICDCCJ07001_1333, cje:Cj1537c

Subsystem: Glycolysis / Gluconeogenesis